Amino sugar and nucleotide sugar metabolism in Thermococcus barophilus (strain DSM 11836 / MP)
Subsystem of Path2Models BMID000000140688, a genome-scale metabolic model of Thermococcus barophilus (strain DSM 11836 / MP). It holds 22 reactions and 34 genes.
The model assigns no subsystems; reactions are grouped by the KEGG pathway of their KEGG reaction, so a group may be only a fragment of its pathway. Arrows are two-way because the pipeline did not curate directions.

reaction | equation | compartment | EC | gene rule | PMID
MNXR55998_i: UDP-glucose 4-epimerase | UDP-D-glucose(2-) <=> UDP-alpha-D-galactose | intracellular | 5.1.3.2 | TERMP_RS05410 [TERMP_01086] or TERMP_RS08305 [TERMP_01678] or MetaCyc_GH3I_1112_MONOMER or MetaCyc_GH3I_1713_MONOMER | -
MNXR56013_i: UDP-glucose:alpha-D-galactose-1-phosphate uridylyltransferase | alpha-D-galactose 1-phosphate(2-) + UDP-D-glucose(2-) <=> alpha-D-glucose 1-phosphate(2-) + UDP-alpha-D-galactose | intracellular | 2.7.7.12 | galT [TERMP_00964] or MetaCyc_GH3I_988_MONOMER | -
MNXR34277_i: alpha-D-Glucose 1-phosphate 1,6-phosphomutase | alpha-D-glucose 6-phosphate(2-) <=> alpha-D-glucose 1-phosphate(2-) | intracellular | 5.4.2.10, 5.4.2.2, 5.4.2.5, 5.4.2.6, 5.4.2.8 | glmM [TERMP_00026] or MetaCyc_GH3I_26_MONOMER | -
MNXR55540_i: UTP:alpha-D-galactose-1-phosphate uridylyltransferase | H(+) + diphosphate(3-) + UDP-alpha-D-galactose <=> H(+) + UTP (3-) + alpha-D-galactose 1-phosphate(2-) | intracellular | 2.7.7.10 | galT [TERMP_00964] or MetaCyc_GH3I_988_MONOMER | -
MNXR32659_i: ATP:D-galactose 1-phosphotransferase | H(+) + alpha-D-galactose 1-phosphate(2-) + ADP <=> ATP + D-galactopyranose | intracellular | 2.7.1.6 | TERMP_RS04850 [TERMP_00971] | -
MNXR5200_i: UTP:N-acetyl-alpha-D-glucosamine-1-phosphate uridylyltransferase | H(+) + diphosphate(3-) + UDP-N-acetyl-alpha-D-glucosamine(2-) <=> H(+) + UTP (3-) + N-acetyl-alpha-D-glucosamine 1-phosphate(2-) | intracellular | 2.7.7.23 | glmU [TERMP_00699] or MetaCyc_GH3I_717_MONOMER | -
MNXR2417_i: Acetyl-CoA:D-glucosamine-1-phosphate N-acetyltransferase | H(+) + CoA + N-acetyl-alpha-D-glucosamine 1-phosphate(2-) <=> acetyl-CoA(4-) + alpha-D-glucosamine 1-phosphate(1-) | intracellular | 2.3.1.157 | glmU [TERMP_00699] or MetaCyc_GH3I_717_MONOMER | -
MNXR4183_i: D-Glucosamine 1-phosphate 1,6-phosphomutase | alpha-D-glucosamine 1-phosphate(1-) <=> 2-ammonio-2-deoxy-D-glucopyranose 6-phosphate(1-) | intracellular | 5.4.2.10, 5.4.2.2 | glmM [TERMP_01445] or MetaCyc_GH3I_26_MONOMER | -
MNXR37162_i: L-glutamine:D-fructose-6-phosphate isomerase (deaminating) | L-glutamine zwitterion + beta-D-fructofuranose 6-phosphate(2-) <=> 2-ammonio-2-deoxy-D-glucopyranose 6-phosphate(1-) + L-glutamate | intracellular | 2.6.1.16 | glmS [TERMP_00666] or cobB [TERMP_00336] or MetaCyc_GH3I_682_MONOMER | -
MNXR37125_i: D-glucosamine-6-phosphate aminohydrolase (ketol isomerizing) | H2O + 2-ammonio-2-deoxy-D-glucopyranose 6-phosphate(1-) <=> NH4(+) + beta-D-fructofuranose 6-phosphate(2-) | intracellular | 3.5.99.6 | cobB [TERMP_00336] or glmS [TERMP_00666] | -
MNXR35757_i: alpha-D-Glucose 6-phosphate ketol-isomerase | beta-D-fructofuranose 6-phosphate(2-) <=> alpha-D-glucose 6-phosphate(2-) | intracellular | 5.3.1.9 | pgiA [TERMP_00003] or MetaCyc_GH3I_3_MONOMER | -
MNXR14890_i: ATP:alpha-D-glucose 6-phosphotransferase | H(+) + alpha-D-glucose 6-phosphate(2-) + ADP <=> ATP + alpha-D-glucose | intracellular | 2.7.1.1, 2.7.1.2 | TERMP_RS00025 [TERMP_00004] or pfkC [TERMP_01160] | -
MNXR14977_i: Polyphosphate:D-glucose 6-phosphotransferase | an oligophosphate + alpha-D-glucose <=> an oligophosphate + alpha-D-glucose 6-phosphate(2-) | intracellular | 2.7.1.63 | TERMP_RS00025 [TERMP_00004] or pfkC [TERMP_01160] | -
MNXR35952_i: ATP:D-fructose 6-phosphotransferase | H(+) + ADP + beta-D-fructofuranose 6-phosphate(2-) <=> beta-D-fructofuranose + ATP | intracellular | 2.7.1.1, 2.7.1.4 | TERMP_RS09725 [TERMP_01966] | -
MNXR35641_i: D-mannose-6-phosphate aldose-ketose-isomerase | beta-D-fructofuranose 6-phosphate(2-) <=> D-mannopyranose 6-phosphate(2-) | intracellular | 5.3.1.8 | TERMP_RS00050 [TERMP_00009] or TERMP_RS00125 [TERMP_00025] or MetaCyc_GH3I_9_MONOMER or MetaCyc_GH3I_763_MONOMER | -
MNXR4351_i: D-mannose 6-phosphate 1,6-phosphomutase | alpha-D-mannose 1-phosphate(2-) <=> D-mannopyranose 6-phosphate(2-) | intracellular | 5.4.2.8 | glmM [TERMP_00026] or MetaCyc_GH3I_26_MONOMER or MetaCyc_GH3I_1478_MONOMER or MetaCyc_GH3I_1695_MONOMER | -
MNXR32552_i: R07659 | UDP-4-amino-4-deoxy-beta-L-arabinose + 2-oxoglutarate <=> UDP-beta-L-threo-pentopyranos-4-ulose(2-) + L-glutamate | intracellular | 2.6.1.87 | MetaCyc_GH3I_1967_MONOMER | -
MNXR55977_i: UDP-N-acetyl-D-glucosamine 2-epimerase | H2O + UDP-N-acetyl-alpha-D-glucosamine(2-) <=> H(+) + UDP + N-acetyl-alpha-D-mannosamine | intracellular | 3.2.1.-, 3.2.1.183, 5.1.3.14 | wecB [TERMP_00868] or MetaCyc_GH3I_889_MONOMER | -
MNXR55976_i: UDP-N-acetyl-D-glucosamine 2-epimerase | UDP-N-acetyl-alpha-D-glucosamine(2-) <=> UDP-N-acetyl-alpha-D-mannosamine | intracellular | 5.1.3.14 | wecB [TERMP_00868] or MetaCyc_GH3I_889_MONOMER | -
MNXR55975_i: UDP-N-acetyl-D-mannosamine:NAD+ 1-oxidoreductase | H2O + 2 NAD(+) + UDP-N-acetyl-alpha-D-mannosamine <=> 3 H(+) + 2 NADH(2-) + UDP-N-acetyl-alpha-D-mannosaminouronate | intracellular | 1.1.1.336 | TERMP_RS04335 [TERMP_00869] | -
MNXR3412_i: GTP:alpha-D-mannose-1-phosphate guanylyltransferase | H(+) + GTP + alpha-D-mannose 1-phosphate(2-) <=> diphosphate(3-) + GDP-alpha-D-mannose | intracellular | 2.7.7.13 | TERMP_RS00125 [TERMP_00025] or TERMP_RS01005 [TERMP_00207] or TERMP_RS01610 [TERMP_00318] or MetaCyc_GH3I_25_MONOMER or MetaCyc_GH3I_210_MONOMER or MetaCyc_GH3I_332_MONOMER | -
MNXR55693_i: GDP:D-mannose-1-phosphate guanylyltransferase | H(+) + GDP-alpha-D-mannose + phosphate <=> H(+) + GDP(2-) + alpha-D-mannose 1-phosphate(2-) | intracellular | 2.7.7.22 | TERMP_RS00125 [TERMP_00025] or TERMP_RS01005 [TERMP_00207] or TERMP_RS01610 [TERMP_00318] or MetaCyc_GH3I_25_MONOMER or MetaCyc_GH3I_210_MONOMER or MetaCyc_GH3I_332_MONOMER | -